Phenylalanine metabolism in Acinetobacter baumannii AB0057
Subsystem of AGORA2 Acinetobacter baumannii AB0057, a genome-scale metabolic model of Acinetobacter baumannii AB0057, version 2.01. It holds 19 reactions and 27 genes.

1. 3-deoxy-D-arabino-heptulosonate 7-phosphate synthetase, EC 4.1.2.15
   D-Erythrose 4-phosphate + H2O + Phosphoenolpyruvate → 2-Dehydro-3-deoxy-D-arabino-heptonate 7-phosphate + phosphate  (cytosol)
   Genes: (g.1744.peg.576 or g.1744.peg.1793) and unknown genes

2. 3-dehydroquinate synthase, EC 4.2.3.4
   2-Dehydro-3-deoxy-D-arabino-heptonate 7-phosphate → 3-Dehydroquinate + phosphate  (cytosol)
   Genes: g.1744.peg.2154

3. 3-dehydroquinate dehydratase, irreversible, EC 4.2.1.10
   3-Dehydroquinate → 3-Dehydroshikimate + H2O  (cytosol)
   Genes: g.1744.peg.1326 or g.1744.peg.1838

4. 3-Dehydroshikimate hydro-lyase, EC 4.2.1.118
   3-Dehydroshikimate → Protocatechuate + H2O  (cytosol)
   Genes: g.1744.peg.1780 or g.1744.peg.724

5. shikimate dehydrogenase, EC 1.1.1.25
   3-Dehydroshikimate + H+ + NADPH ⇌ NADP+ + Shikimate  (cytosol)
   Genes: g.1744.peg.2903

6. shikimate kinase, EC 2.7.1.71
   ATP + Shikimate → ADP + H+ + Shikimate 5-phosphate  (cytosol)
   Genes: 480119.5.3502_1.peg

7. 3-phosphoshikimate 1-carboxyvinyltransferase, EC 2.5.1.19
   Phosphoenolpyruvate + Shikimate 5-phosphate ⇌ 5-O-(1-Carboxyvinyl)-3-phosphoshikimate + phosphate  (cytosol)
   Genes: 480119.5.2541_23_6.peg

8. chorismate synthase, EC 4.2.3.5
   5-O-(1-Carboxyvinyl)-3-phosphoshikimate → chorismate + phosphate  (cytosol)
   Genes: 480119.5.1870.peg

9. chorismate mutase, EC 5.4.99.5
   chorismate → Prephenate  (cytosol)
   Genes: 480119.5.2542_10_13.peg

10. L-arogenate:2-oxoglutarate aminotransferase, EC 2.6.1.57
   L-Arogenate + Oxaloacetate ⇌ L-aspartate + Prephenate  (cytosol)
   Genes: 480119.5.124_16.peg or 480119.5.1604_21.peg or 480119.5.2263_21.peg or 480119.5.242_21.peg or 480119.5.2562_21.peg or 480119.5.2847_21.peg or 480119.5.3677_21.peg or 480119.5.3745_21.peg or 480119.5.719_20.peg

11. prephenate dehydratase, EC 4.2.1.51
   H+ + Prephenate → CO2 + H2O + keto-phenylpyruvate  (cytosol)
   Genes: 480119.5.2542_10_13.peg

12. Phenylalanine Transaminase, EC 2.6.1.1, 2.6.1.42, 2.6.1.5, 2.6.1.57, 2.6.1.58, 2.6.1.9
   2-Oxoglutarate + L-phenylalanine ⇌ L-glutamate + keto-phenylpyruvate  (cytosol)
   Genes: 480119.5.124_16.peg or 480119.5.1604_21.peg or 480119.5.2263_21.peg or 480119.5.242_21.peg or 480119.5.2562_21.peg or 480119.5.2847_21.peg or 480119.5.3677_21.peg or 480119.5.3745_21.peg or 480119.5.719_20.peg

13. Phenylpyruvate:Oxygen Oxidoreductase (Hydroxylating, Decarboxylating), EC 1.13.11.27
   O2 + keto-phenylpyruvate → 2-Hydroxyphenylacetate + CO2  (cytosol)
   Genes: g.1744.peg.3660 or g.1744.peg.3660

14. L-Phenylalanine Carboxy-Lyase, EC 4.1.1.28, 4.1.1.53
   H+ + L-phenylalanine → CO2 + 2-phenylethanamine  (cytosol)
   Genes: g.1744.peg.3361

15. Quinate:pyrroloquinoline-quinone 5-oxidoreductase, EC 1.1.99.25
   Pyrroloquinoline-quinone + Quinate → 3-Dehydroquinate + Reduced pyrroloquinoline-quinone  (cytosol)
   Genes: g.1744.peg.1962

16. Phenylacetaldehyde:NAD+ Oxidoreductase Phenylalanine Metabolism Styrene Degradation, EC 1.2.1.5
   H2O + NAD+ + phenylacetaldehyde → 2 H+ + NADH + phenylacetate  (cytosol)
   Genes: g.1744.peg.1027

17. Phenylacetate Coenzyme A Ligase, EC 6.2.1.30
   ATP + CoA + phenylacetate → AMP + phenylacetyl-CoA(4-) + Diphosphate  (cytosol)
   Genes: g.1744.peg.313 or g.1744.peg.463

18. predicted multicomponent oxygenase/reductase subunit for phenylacetic acid degradation, EC 1.14.13.149
   H2O + O2 + phenylacetyl-CoA(4-) → cis-dihydrodiol derivative of phenylacetyl-CoA  (cytosol)

19. Beta-ketoadipyl-CoA thiolase, EC 2.3.1.16
   CoA + cis-dihydrodiol derivative of phenylacetyl-CoA + H2O → Acetyl-CoA + 3-hydroxyadipyl-CoA  (cytosol)